Cell wall biosynthesis in Staphylococcus aureus subsp aureus CIG290
Subsystem of AGORA2 Staphylococcus aureus subsp aureus CIG290, a genome-scale metabolic model of Staphylococcus aureus subsp aureus CIG290, version 2.01. It holds 74 reactions and 33 genes.

reaction | equation | compartment | EC | gene rule | PMID
CDP-glycerol polyglycerophosphate glycerophosphotransferase | N-Acetyl-beta-D-mannosaminyl-1,4-N-acetyl-D- glucosaminyldiphosphoundecaprenol + 45 CDPglycerol <-> 45 CMP + 45 H+ + Prenol-45n teichoic acid | cytosol | - | unknown gene and DH59_RS10455 | -
D-alanine-polyphosphoribitol ligase | 45 D-alanine + 45 ATP + Prenol-45n teichoic acid -> 45 AMP + 45 H2O + 45 Diphosphate + Prenol-45n teichoic acid-alanine substituted | cytosol | - | DH59_RS11410 and DH59_RS11400 and DH59_RS11405 and DH59_RS11395 | -
Teichoic acid D-alanine substituted export | Peptidoglycan polymer (n-1 subunits) + Prenol-45n teichoic acid-alanine substituted <-> glycerol teichoic acid (n=45), linked, D-ala substituted + Undecaprenyl phosphate | cytosol | - | (DH59_RS10450 or DH59_RS16430) and (DH59_RS16435 or DH59_RS10445) | -
UDP-N-acetylglucosamine:undecaprenylphosphate N-acetylglucosamine -1-phosphate transferase | UDP-N-acetyl-alpha-D-glucosamine(2-) + Undecaprenyl phosphate -> UMP + Undecaprenyl diphospho N-acetyl-glucosamine | cytosol | 2.7.8.33 | DH59_RS10970 | -
Minor teichoic acid synthesis (n=30) | H2O + 30 UDP-N-acetyl-D-galactosamine(2-) + 30 UDPglucose <-> minor teichoic acid (acetylgalactosamine glucose phosphate, n=30) + 30 UDP + 30 UMP | cytosol | - | - | -
teichuronic acid n=45 unlinked GalNAc-GlcA repeated | 45 UDP-N-acetyl-D-galactosamine(2-) + 45 UDP-D-glucuronate <-> 45 H+ + teichuronic acid (GlcA + GalNac, 45 repeating unit) + 45 UDP + 45 UMP | cytosol | - | unknown genes and DH59_RS07880 | -
phospho-N-acetylmuramoyl-pentapeptide-transferase (gamma-glutamate) | UDP-N-acetylmuramoyl-L-alanyl-gamma-D-glutamyl-L-lysyl-D-alanyl-D-alanine + Undecaprenyl phosphate -> Undecaprenyl-diphospho-N-acetylmuramoyl-L-alanyl-gamma-D-glutamyl-L-lysyl-D-alanyl-D-alanine + UMP | cytosol | 2.7.8.13 | DH59_RS12575 | -
UDP-N-acetylglucosamine-N-acetylmuramyl-(pentapeptide)pyrophosphoryl-undecaprenol N-acetylglucosamine transferase | Undecaprenyl-diphospho-N-acetylmuramoyl-L-alanyl-gamma-D-glutamyl-L-lysyl-D-alanyl-D-alanine + UDP-N-acetyl-alpha-D-glucosamine(2-) -> H+ + Undecaprenyl-diphospho-N-acetylmuramoyl-(N-acetylglucosamine)-L-alanyl-gamma-D-glutamyl-L-lysyl-D-alanyl-D-alanine + UDP | cytosol | 2.4.1.227 | DH59_RS13930 | -
glutamine synthetase (uaaGgla) | ATP + Ammonium + Undecaprenyl-diphospho-N-acetylmuramoyl-(N-acetylglucosamine)-L-alanyl-gamma-D-glutamyl-L-lysyl-D-alanyl-D-alanine -> ADP + H+ + phosphate + Undecaprenyl-diphospho-N-acetylmuramoyl-(N-acetylglucosamine)-L-alanyl-D-isoglutaminyl-L-lysyl-D-alanyl-D-alanine | cytosol | 6.3.1.2 | DH59_RS13190 | -
phospho-N-acetylmuramoyl-pentapeptide-transferase (meso-2,6-diaminopimelate) | Undecaprenyl phosphate + UDP-N-acetylmuramoyl-L-alanyl-D-glutamyl-meso-2,6-diaminopimeloyl-D-alanyl-D-alanine -> Undecaprenyl-diphospho-N-acetylmuramoyl-L-alanyl-D-glutamyl-meso-2,6-diaminopimeloyl-D-alanyl-D-alanine + UMP | cytosol | 2.7.8.13 | DH59_RS12575 | -
UDP-N-acetylglucosamine-N-acetylmuramyl-(pentapeptide)pyrophosphoryl-undecaprenol N-acetylglucosamine transferase | UDP-N-acetyl-alpha-D-glucosamine(2-) + Undecaprenyl-diphospho-N-acetylmuramoyl-L-alanyl-D-glutamyl-meso-2,6-diaminopimeloyl-D-alanyl-D-alanine -> H+ + Undecaprenyl-diphospho-N-acetylmuramoyl-(N-acetylglucosamine)-L-ala-D-glu-meso-2,6-diaminopimeloyl-D-ala-D-ala + UDP | cytosol | 2.4.1.227 | DH59_RS13930 | -
glutamine synthetase (uaagmda) | ATP + Ammonium + Undecaprenyl-diphospho-N-acetylmuramoyl-(N-acetylglucosamine)-L-ala-D-glu-meso-2,6-diaminopimeloyl-D-ala-D-ala -> ADP + H+ + phosphate + Undecaprenyl-diphospho-N-acetylmuramoyl-(N-acetylglucosamine)-L-alanyl-D-glutaminyl-meso-2,6-diaminopimeloyl-D-alanyl-D-alanine | cytosol | 6.3.1.2 | DH59_RS13190 | -
Peptidoglycan subunit synthesis | Peptidoglycan polymer (n-1 subunits) + H+ + Undecaprenyl-diphospho-N-acetylmuramoyl-(N-acetylglucosamine)-L-ala-D-glu-meso-2,6-diaminopimeloyl-D-ala-D-ala -> Peptidoglycan polymer (n subunits) + CO2 + Undecaprenyl diphosphate | cytosol | - | DH59_RS14065 or DH59_RS15615 | -
undecaprenyl-diphosphatase | H2O + Undecaprenyl diphosphate -> H+ + phosphate + Undecaprenyl phosphate | cytosol | 3.6.1.27 | DH59_RS10660 | -
Teichoic acid glucose substituted export | Peptidoglycan polymer (n-1 subunits) + Prenol-45n teichoic acid-glucose substituted <-> glycerol teichoic acid (n=45), linked, glucose substituted + Undecaprenyl phosphate | cytosol | - | (DH59_RS16430 or DH59_RS10450) and (DH59_RS10445 or DH59_RS16435) | -
Teichoic acid unsubstituted export | Peptidoglycan polymer (n-1 subunits) + Prenol-45n teichoic acid <-> glycerol teichoic acid (n=45), linked, unsubstituted + Undecaprenyl phosphate | cytosol | - | (DH59_RS16430 or DH59_RS10450) and (DH59_RS10445 or DH59_RS16435) | -
Polyglycerol-phosphate alpha-glucosyltransferase | Prenol-45n teichoic acid + 45 UDPglucose <-> 45 H+ + Prenol-45n teichoic acid-glucose substituted + 45 UDP | cytosol | - | DH59_RS10110 or DH59_RS0102900 or DH59_RS10105 | -
glucosamine-1-phosphate N-acetyltransferase | Acetyl-CoA + D-Glucosamine 1-phosphate -> N-Acetyl-D-glucosamine 1-phosphate + CoA + H+ | cytosol | 2.3.1.157 | 931451.3.1074_5_4.peg | -
glutamine synthetase (uaaAgld) | ATP + Ammonium + Undecaprenyl-diphospho-N-acetylmuramoyl-(N-acetylglucosamine)-L-alanyl-D-glutamyl-L-lysyl-D-alanyl-D-alanine -> ADP + H+ + phosphate + Undecaprenyl-diphospho-N-acetylmuramoyl-(N-acetylglucosamine)-L-alanyl-D-glutaminyl-L-lysyl-D-alanyl-D-alanine | cytosol | 6.3.1.2 | DH59_RS13190 | -
Hexadecanoyl(palmitoyl)-glycerol-3-phosphate O-acyltransferase | Glycerol 3-phosphate + fa6coa,Iso-C16:0 CoA Isohexadecanoyl-CoA <-> 1-hexadecanoyl-sn-glycerol 3-phosphate + CoA | cytosol | - | DH59_RS13625 and DH59_RS12805 | -
isoheptadecanoyl-UDP-glucosyltransferase (monoglucosyl) | 1,2-Diisoheptadecanoyl-sn-glycerol + UDPglucose <-> H+ + Monoglucosyl-1,2 diisoheptadecanoylglycerol + UDP | cytosol | - | DH59_RS0103825 | -
isoheptadecanoyl-UDP-glucosyltransferase (diglucosyl) | Monoglucosyl-1,2 diisoheptadecanoylglycerol + UDPglucose <-> Diglucosyl-1,2 diisoheptadecanoylglycerol + H+ + UDP | cytosol | - | DH59_RS0103825 | -
isoheptadecanoyl-lipoteichoic acid synthesis (n=24), linked, unsubstituted | 24 CDPglycerol + Diglucosyl-1,2 diisoheptadecanoylglycerol <-> 24 CMP + 24 H+ + Isoheptadecanoyllipoteichoic acid (n=24), linked, unsubstituted | cytosol | 2.7.8.12 | - | -
Isoheptadecanoyl-lipoteichoic acid synthesis n=24 linked glucose substituted | Isoheptadecanoyllipoteichoic acid (n=24), linked, unsubstituted + 24 UDPglucose <-> 24 H+ + Isoheptadecanoyllipoteichoic acid (n=24), linked, glucose substituted + 24 UDP | cytosol | - | DH59_RS10105 or DH59_RS10110 or DH59_RS0102900 | -
Isoheptadecanoyl-lipoteichoic acid synthesis n=24 unlinked D-alanine substituted | 24 D-alanine + 24 ATP + Isoheptadecanoyllipoteichoic acid (n=24), linked, unsubstituted -> 24 AMP + 24 H2O + Isoheptadecanoyllipoteichoic acid (n=24), linked, D-alanine substituted + 24 Diphosphate | cytosol | - | DH59_RS11410 | -
isoheptadecanoyl-lipoteichoic acid synthesis (n=24), linked, N-acetylglucosamine substituted | Isoheptadecanoyllipoteichoic acid (n=24), linked, unsubstituted + 24 UDP-N-acetyl-alpha-D-glucosamine(2-) <-> 24 H+ + Isoheptadecanoyllipoteichoic acid (n=24), linked, N-acetyl-D-glucosamine + 24 UDP | cytosol | 2.7.8.- | DH59_RS10970 | -
isopentadecanoyl-UDP-glucosyltransferase (monoglucosyl) | 1,2-Diisopentadecanoyl-sn-glycerol + UDPglucose <-> H+ + Monoglucosyl-1,2 diisopentadecanoylglycerol + UDP | cytosol | - | DH59_RS0103825 | -
isopentadecanoyl-UDP-glucosyltransferase (diglucosyl) | Monoglucosyl-1,2 diisopentadecanoylglycerol + UDPglucose <-> Diglucosyl-1,2 diisopentadecanoylglycerol + H+ + UDP | cytosol | - | DH59_RS0103825 | -
isotetradecanoyl-UDP-glucosyltransferase (monoglucosyl) | 1,2-Diisotetradecanoyl-sn-glycerol + UDPglucose <-> H+ + Monoglucosyl-1,2 diisotetradecanoylglycerol + UDP | cytosol | - | DH59_RS0103825 | -
isotetradecanoyl-UDP-glucosyltransferase (diglucosyl) | Monoglucosyl-1,2 diisotetradecanoylglycerol + UDPglucose <-> Diglucosyl-1,2 diisotetradecanoylglycerol + H+ + UDP | cytosol | - | DH59_RS0103825 | -
isohexadecanoyl-UDP-glucosyltransferase (monoglucosyl) | 1,2-Diisohexadecanoyl-sn-glycerol + UDPglucose <-> H+ + Monoglucosyl-1,2 diisohexadecanoylglycerol + UDP | cytosol | - | DH59_RS0103825 | -
isohexadecanoyl-UDP-glucosyltransferase (diglucosyl) | Monoglucosyl-1,2 diisohexadecanoylglycerol + UDPglucose <-> Diglucosyl-1,2 diisohexadecanoylglycerol + H+ + UDP | cytosol | - | DH59_RS0103825 | -
Myristoyl-UDP-glucosyltransferase monoglucosyl | 1,2-Diacyl-sn-glycerol (ditetradecanoyl, n-C14:0) + UDPglucose <-> H+ + Monoglucosyl-1,2 dimyristoylglycerol + UDP | cytosol | - | DH59_RS0103825 | -
Myristoyl-UDP-glucosyltransferase diglucosyl | Monoglucosyl-1,2 dimyristoylglycerol + UDPglucose <-> Diglucosyl-1,2 dimyristoylglycerol + H+ + UDP | cytosol | - | DH59_RS0103825 | -
phosphoglucosamine mutase | D-Glucosamine 1-phosphate <-> D-Glucosamine 6-phosphate | cytosol | 5.4.2.10 | 931451.3.2707_3.peg or 931451.3.377_3.peg | -
Palmitoyl-UDP-glucosyltransferase monoglucosyl | 1,2-Diacyl-sn-glycerol (dihexadecanoyl, n-C16:0) + UDPglucose <-> H+ + Monoglucosyl-1,2 dipalmitoylglycerol + UDP | cytosol | - | DH59_RS0103825 | -
Palmitoyl-UDP-glucosyltransferase diglucosyl | Monoglucosyl-1,2 dipalmitoylglycerol + UDPglucose <-> Diglucosyl-1,2 dipalmitoylglycerol + H+ + UDP | cytosol | - | DH59_RS0103825 | -
Stearoyl-glycerol-3-phosphate O-acyltransferase | Glycerol 3-phosphate + Stearoyl-CoA (n-C18:0CoA) -> 1-octadecanoyl-sn-glycerol 3-phosphate + CoA | cytosol | - | DH59_RS12805 and DH59_RS13625 | -
Stearoyl-UDP-glucosyltransferase monoglucosyl | 1,2-Diacyl-sn-glycerol (dioctadecanoyl, n-C18:0) + UDPglucose -> H+ + Monoglucosyl-1,2 distearoylglycerol + UDP | cytosol | - | DH59_RS0103825 | -
Stearoyl-UDP-glucosyltransferase diglucosyl | Monoglucosyl-1,2 distearoylglycerol + UDPglucose -> Diglucosyl-1,2 distearoylglycerol + H+ + UDP | cytosol | - | DH59_RS0103825 | -
stearoyl-lipoteichoic acid synthesis (n=24), linked, unsubstituted | 24 CDPglycerol + Diglucosyl-1,2 distearoylglycerol <-> 24 CMP + 24 H+ + Stearoyllipoteichoic acid (n=24), linked, unsubstituted | cytosol | 2.7.8.12 | - | -
Stearoyl-lipoteichoic acsd synthesis n=24 linked glucose substituted | Stearoyllipoteichoic acid (n=24), linked, unsubstituted + 24 UDPglucose <-> 24 H+ + Stearoyllipoteichoic acid (n=24), linked, glucose substituted + 24 UDP | cytosol | - | DH59_RS10105 or DH59_RS10110 or DH59_RS0102900 | -
Stearoyl-lipoteichoic acid synthesis n=24 unlinked D-alanine substituted | 24 D-alanine + 24 ATP + Stearoyllipoteichoic acid (n=24), linked, unsubstituted -> 24 AMP + 24 H2O + 24 Diphosphate + Stearoyllipoteichoic acid (n=24), linked, D-alanine substituted | cytosol | - | DH59_RS11410 | -
stearoyl-lipoteichoic acid synthesis (n=24), linked, N-acetylglucosamine substituted | Stearoyllipoteichoic acid (n=24), linked, unsubstituted + 24 UDP-N-acetyl-alpha-D-glucosamine(2-) <-> 24 H+ + Stearoyllipoteichoic acid (n=24), linked, N-acetyl-D-glucosamine + 24 UDP | cytosol | 2.7.8.- | DH59_RS10970 | -
Tetradecanoyl-CoA(myristoyl)-glycerol-3-phosphate O-acyltransferase | Glycerol 3-phosphate + Tetradecanoyl-CoA (n-C14:0CoA) <-> 1-tetradecanoyl-sn-glycerol 3-phosphate + CoA | cytosol | - | DH59_RS13625 and DH59_RS12805 | -
anteisoheptadecanoyl-lipoteichoic acid synthesis (n=24), linked, unsubstituted | 24 CDPglycerol + Diglucosyl-1,2 dianteisoheptadecanoylglycerol <-> Anteisoheptadecanoyllipoteichoic acid (n=24), linked, unsubstituted + 24 CMP + 24 H+ | cytosol | 2.7.8.12 | - | -
Anteisoheptadecanoyl-lipoteichoic acid synthesis n=24 linked glucose substituted | Anteisoheptadecanoyllipoteichoic acid (n=24), linked, unsubstituted + 24 UDPglucose <-> Anteisoheptadecanoyllipoteichoic acid (n=24), linked, glucose substituted + 24 H+ + 24 UDP | cytosol | - | DH59_RS10105 or DH59_RS0102900 or DH59_RS10110 | -
Anteisoheptadecanoyl-lipoteichoic acid synthesis n=24 unlinked D-alanine substituted | Anteisoheptadecanoyllipoteichoic acid (n=24), linked, unsubstituted + 24 D-alanine + 24 ATP -> Anteisoheptadecanoyllipoteichoic acid (n=24), linked, D-alanine substituted + 24 AMP + 24 H2O + 24 Diphosphate | cytosol | - | DH59_RS11410 | -
anteisoheptadecanoyl-lipoteichoic acid synthesis (n=24), linked, N-acetylglucosamine substituted | Anteisoheptadecanoyllipoteichoic acid (n=24), linked, unsubstituted + 24 UDP-N-acetyl-alpha-D-glucosamine(2-) <-> Anteisoheptadecanoyllipoteichoic acid (n=24), linked, N-acetyl-D-glucosamine + 24 H+ + 24 UDP | cytosol | 2.7.8.- | DH59_RS10970 | -
Myristoyl-lipoteichoic acid synthesis n=24 linked glucose substituted | Myristoyllipoteichoic acid (n=24), linked, unsubstituted + 24 UDPglucose <-> 24 H+ + Myristoyllipoteichoic acid (n=24), linked, glucose substituted + 24 UDP | cytosol | - | DH59_RS10105 or DH59_RS0102900 or DH59_RS10110 | -
Palmitoyl-lipoteichoic acid synthesis n=24 linked glucose substituted | Palmitoyllipoteichoic acid (n=24), linked, unsubstituted + 24 UDPglucose <-> 24 H+ + Palmitoyllipoteichoic acid (n=24), linked, glucose substituted + 24 UDP | cytosol | - | DH59_RS10110 or DH59_RS0102900 or DH59_RS10105 | -
Anteisopentadecanoyl-lipoteichoic acid synthesis n=24 linked glucose substituted | Anteisopentadecanoyllipoteichoic acid (n=24), linked, unsubstituted + 24 UDPglucose <-> Anteisopentadecanoyllipoteichoic acid (n=24), linked, glucose substituted + 24 H+ + 24 UDP | cytosol | - | DH59_RS10110 or DH59_RS0102900 or DH59_RS10105 | -
Isotetradecanoyl-lipoteichoic acid synthesis n=24 linked glucose substituted | Isotetradecanoyllipoteichoic acid (n=24), linked, unsubstituted + 24 UDPglucose <-> 24 H+ + Isotetradecanoyllipoteichoic acid (n=24), linked, glucose substituted + 24 UDP | cytosol | - | DH59_RS0102900 or DH59_RS10110 or DH59_RS10105 | -
Isopentadecanoyl-lipoteichoic acid synthesis n=24 linked glucose substituted | Isopentadecanoyllipoteichoic acid (n=24), linked, unsubstituted + 24 UDPglucose <-> 24 H+ + Isopentadecanoyllipoteichoic acid (n=24), linked, glucose substituted + 24 UDP | cytosol | - | DH59_RS0102900 or DH59_RS10110 or DH59_RS10105 | -
Isohexadecanoyl-lipoteichoic acid synthesis n=24 linked glucose substituted | Isohexadecanoyllipoteichoic acid (n=24), linked, unsubstituted + 24 UDPglucose <-> 24 H+ + Isohexadecanoyllipoteichoic acid (n=24), linked, glucose substituted + 24 UDP | cytosol | - | DH59_RS0102900 or DH59_RS10110 or DH59_RS10105 | -
Myristoyl-lipoteichoic acid synthesis n=24 unlinked D-alanine substituted | 24 D-alanine + 24 ATP + Myristoyllipoteichoic acid (n=24), linked, unsubstituted -> 24 AMP + 24 H2O + Myristoyllipoteichoic acid (n=24), linked, D-alanine substituted + 24 Diphosphate | cytosol | - | DH59_RS11410 | -
Palmitoyl-lipoteichoic acid synthesis n=24 unlinked D-alanine substituted | 24 D-alanine + 24 ATP + Palmitoyllipoteichoic acid (n=24), linked, unsubstituted -> 24 AMP + 24 H2O + Palmitoyllipoteichoic acid (n=24), linked, D-alanine substituted + 24 Diphosphate | cytosol | - | DH59_RS11410 | -
Anteisopentadecanoyl-lipoteichoic acid synthesis n=24 unlinked D-alanine substituted | Anteisopentadecanoyllipoteichoic acid (n=24), linked, unsubstituted + 24 D-alanine + 24 ATP -> Anteisopentadecanoyllipoteichoic acid (n=24), linked, D-alanine substituted + 24 AMP + 24 H2O + 24 Diphosphate | cytosol | - | DH59_RS11410 | -
Isotetradecanoyl-lipoteichoic acid synthesis n=24 unlinked D-alanine substituted | 24 D-alanine + 24 ATP + Isotetradecanoyllipoteichoic acid (n=24), linked, unsubstituted -> 24 AMP + 24 H2O + Isotetradecanoyllipoteichoic acid (n=24), linked, D-alanine substituted + 24 Diphosphate | cytosol | - | DH59_RS11410 | -
Isopentadecanoyl-lipoteichoic acid synthesis n=24 unlinked D-alanine substituted | 24 D-alanine + 24 ATP + Isopentadecanoyllipoteichoic acid (n=24), linked, unsubstituted -> 24 AMP + 24 H2O + Isopentadecanoyllipoteichoic acid (n=24), linked, D-alanine substituted + 24 Diphosphate | cytosol | - | DH59_RS11410 | -
Isohexadecanoyl-lipoteichoic acid synthesis n=24 unlinked D-alanine substituted | 24 D-alanine + 24 ATP + Isohexadecanoyllipoteichoic acid (n=24), linked, unsubstituted -> 24 AMP + 24 H2O + Isohexadecanoyllipoteichoic acid (n=24), linked, D-alanine substituted + 24 Diphosphate | cytosol | - | DH59_RS11410 | -
myristoyl-lipoteichoic acid synthesis (n=24), linked, N-acetylglucosamine substituted | Myristoyllipoteichoic acid (n=24), linked, unsubstituted + 24 UDP-N-acetyl-alpha-D-glucosamine(2-) <-> 24 H+ + Myristoyllipoteichoic acid (n=24), linked, N-acetyl-D-glucosamine + 24 UDP | cytosol | 2.7.8.- | DH59_RS10970 | -
palmitoyl-lipoteichoic acid synthesis (n=24), linked, N-acetylglucosamine substituted | Palmitoyllipoteichoic acid (n=24), linked, unsubstituted + 24 UDP-N-acetyl-alpha-D-glucosamine(2-) <-> 24 H+ + Palmitoyllipoteichoic acid (n=24), linked, N-acetyl-D-glucosamine + 24 UDP | cytosol | 2.7.8.- | DH59_RS10970 | -
anteisopentadecanoyl-lipoteichoic acid synthesis (n=24), linked, N-acetylglucosamine substituted | Anteisopentadecanoyllipoteichoic acid (n=24), linked, unsubstituted + 24 UDP-N-acetyl-alpha-D-glucosamine(2-) <-> Anteisopentadecanoyllipoteichoic acid (n=24), linked, N-acetyl-D-glucosamine + 24 H+ + 24 UDP | cytosol | 2.7.8.- | DH59_RS10970 | -
isotetradecanoyl-lipoteichoic acid synthesis (n=24), linked, N-acetylglucosamine substituted | Isotetradecanoyllipoteichoic acid (n=24), linked, unsubstituted + 24 UDP-N-acetyl-alpha-D-glucosamine(2-) <-> 24 H+ + Isotetradecanoyllipoteichoic acid (n=24), linked, N-acetyl-D-glucosamine + 24 UDP | cytosol | 2.7.8.- | DH59_RS10970 | -
isopentadecanoyl-lipoteichoic acid synthesis (n=24), linked, N-acetylglucosamine substituted | Isopentadecanoyllipoteichoic acid (n=24), linked, unsubstituted + 24 UDP-N-acetyl-alpha-D-glucosamine(2-) <-> 24 H+ + Isopentadecanoyllipoteichoic acid (n=24), linked, N-acetyl-D-glucosamine + 24 UDP | cytosol | 2.7.8.- | DH59_RS10970 | -
isohexadecanoyl-lipoteichoic acid synthesis (n=24), linked, N-acetylglucosamine substituted | Isohexadecanoyllipoteichoic acid (n=24), linked, unsubstituted + 24 UDP-N-acetyl-alpha-D-glucosamine(2-) <-> 24 H+ + Isohexadecanoyllipoteichoic acid (n=24), linked, N-acetyl-D-glucosamine + 24 UDP | cytosol | 2.7.8.- | DH59_RS10970 | -
UDP-N-acetylenolpyruvoylglucosamine reductase | H+ + NADPH + UDP-N-acetyl-3-O-(1-carboxyvinyl)-D-glucosamine -> NADP+ + UDP-N-acetylmuramate | cytosol | 1.1.1.158 | DH59_RS10925 | -
UDP-N-acetylmuramoyl-L-alanine synthetase | L-alanine + ATP + UDP-N-acetylmuramate -> ADP + H+ + phosphate + UDP-N-acetylmuramoyl-L-alanine | cytosol | 6.3.2.8 | DH59_RS15665 | -
UDP-N-acetylmuramoyl-L-alanyl-D-glutamate synthetase | ATP + D-Glutamate + UDP-N-acetylmuramoyl-L-alanine -> ADP + H+ + phosphate + UDP-N-acetylmuramoyl-L-alanyl-D-glutamate | cytosol | 6.3.2.9 | DH59_RS12580 | -
UDP-N-acetylmuramoyl-L-alanyl-D-glutamyl-meso-2,6-diaminopimelate synthetase | meso-2,6-Diaminoheptanedioate + ATP + UDP-N-acetylmuramoyl-L-alanyl-D-glutamate -> ADP + H+ + phosphate + UDP-N-acetylmuramoyl-L-alanyl-D-gamma-glutamyl-meso-2,6-diaminopimelate | cytosol | 6.3.2.13 | - | -
UDP-N-acetylmuramoyl-L-alanyl-D-glutamyl-meso-2,6-diaminopimeloyl-D-alanyl-D-alanine synthetase | D-Alanyl-D-alanine + ATP + UDP-N-acetylmuramoyl-L-alanyl-D-gamma-glutamyl-meso-2,6-diaminopimelate -> ADP + H+ + phosphate + UDP-N-acetylmuramoyl-L-alanyl-D-glutamyl-meso-2,6-diaminopimeloyl-D-alanyl-D-alanine | cytosol | 6.3.2.15 | - | -
Undecaprenyl diphosphate synthase | Farnesyl diphosphate + 8 Isopentenyl diphosphate -> 8 Diphosphate + Undecaprenyl diphosphate | cytosol | 2.5.1.31 | DH59_RS12955 | -
URFGTT | 2-Octaprenyl-6-methoxy-1,4-benzoquinone + S-Adenosyl-L-methionine -> 2-Octaprenyl-3-methyl-6-methoxy-1,4-benzoquinone + S-Adenosyl-L-homocysteine + H+ | cytosol | 2.1.1.- | 931451.3.1993_13.peg or 931451.3.652_14.peg or 931451.3.863_13.peg | -